KBase model GCF_000511305.1: genome-scale metabolic model of Rhodococcus pyridinivorans SB3094

The model has 1266 reactions, 1117 metabolites and 1062 genes. Metabolites by compartment: cytosol 1020, extracellular space 97.
The model file names no subsystems; reactions are grouped by the subsystem or pathway that their identifiers have in BiGG, VMH, KEGG or MetaCyc, so a group may be only a fragment of its pathway.

Subsystems (reactions, genes):
- Reactions with no subsystem: 228, 276
- Exchange and demand reactions: 100, 0
- Glycerophospholipid metabolism: 91, 20
- Transport: 63, 59
- Purine metabolism: 61, 58
- Pyrimidine metabolism: 38, 36
- Fatty acid biosynthesis: 36, 67
- Porphyrin and chlorophyll metabolism: 35, 29
- Transport, Inner Membrane: 31, 37
- Valine, leucine and isoleucine degradation: 25, 59
- Glycine, serine and threonine metabolism: 22, 34
- Glycolysis / Gluconeogenesis: 19, 46
- Arginine and proline metabolism: 19, 26
- Phenylalanine, tyrosine and tryptophan biosynthesis: 19, 22
- Fatty acid elongation: 18, 36
- Lipopolysaccharide biosynthesis: 18, 0
- Ubiquinone and other terpenoid-quinone biosynthesis: 17, 18
- Cysteine and methionine metabolism: 15, 19
- Alanine, aspartate and glutamate metabolism: 15, 26
- Nicotinate and nicotinamide metabolism: 15, 18
- Folate biosynthesis: 13, 9
- Inorganic Ion Transport and Metabolism: 13, 23
- Terpenoid backbone biosynthesis: 13, 8
- Pentose phosphate pathway: 13, 12
- Histidine metabolism: 12, 25
- Oxidative Phosphorylation: 11, 34
- Pantothenate and CoA biosynthesis: 11, 10
- Pyruvate metabolism: 10, 14
- Starch and sucrose metabolism: 10, 8
- Citrate cycle (TCA cycle): 10, 10
- Valine, leucine and isoleucine biosynthesis: 10, 11
- Lipopolysaccharide Biosynthesis / Recycling: 10, 0
- Benzoate degradation: 9, 13
- Riboflavin metabolism: 9, 9
- Glyoxylate and dicarboxylate metabolism: 9, 23
- Lysine biosynthesis: 8, 8
- Peptidoglycan biosynthesis: 7, 5
- Propanoate metabolism: 7, 9
- Thiamine metabolism: 7, 6
- One carbon pool by folate: 7, 8
- Fatty Acid Degradation: 7, 41
- Amino sugar and nucleotide sugar metabolism: 7, 7
- Cofactor and Prosthetic Group Biosynthesis: 6, 14
- Vitamin B6 metabolism: 6, 8
- Tyrosine metabolism: 6, 5
- Streptomycin biosynthesis: 5, 6
- beta-Alanine metabolism: 5, 32
- Nitrogen metabolism: 5, 8
- Fructose and mannose metabolism: 5, 6
- Phenylalanine metabolism: 5, 13
- Galactose metabolism: 5, 8
- Alternate Carbon Metabolism: 5, 3
- Pentose and glucuronate interconversions: 4, 5
- Sulfur metabolism: 4, 3
- Biotin metabolism: 4, 4
- Carotenoid biosynthesis: 3, 2
- Methane metabolism: 3, 3
- Taurine and hypotaurine metabolism: 3, 4
- Inositol phosphate metabolism: 3, 2
- Carbon fixation in photosynthetic organisms: 3, 3
- Citric Acid Cycle: 3, 10
- D-Glutamine and D-glutamate metabolism: 3, 3
- Glutathione metabolism: 3, 7
- Naphthalene degradation: 3, 1
- Synthesis and degradation of ketone bodies: 3, 8
- Glycerolipid metabolism: 3, 26
- Cysteine Metabolism: 2, 4
- Ascorbate and aldarate metabolism: 2, 1
- Transport, Vacuolar: 2, 1
- Transport, Outer Membrane Porin: 2, 3
- catechol degradation to beta-ketoadipate: 2, 2
- superpathway of chorismate metabolism: 2, 1
- Lysine degradation: 2, 27
- adenosylcobalamin biosynthesis II (aerobic): 2, 2
- D-Alanine metabolism: 2, 1
- Transport, extracellular: 2, 2
- aerobic respiration I (cytochrome c): 2, 13
- long-chain fatty acid activation: 2, 36
- Lipid A-core biosynthesis (E. coli K-12): 2, 0
- Biosynthesis of siderophore group nonribosomal peptides: 1, 1
- (aminomethyl)phosphonate degradation: 1, 1
- Methionine Metabolism: 1, 1
- Polycyclic aromatic hydrocarbon degradation: 1, 1
- Purine and Pyrimidine Biosynthesis: 1, 1
- Cyanoamino acid metabolism: 1, 2
- Vitamin B12 metabolism: 1, 3
- Butirosin and neomycin biosynthesis: 1, 1
- Teichoic acid biosynthesis: 1, 1
- superpathway of phospholipid biosynthesis I (bacteria): 1, 1
- Peptidoglycan Metabolism: 1, 2
- superoxide radicals degradation: 1, 3
- TCA cycle VII (acetate-producers): 1, 1
- Dioxin degradation: 1, 1
- Oxidoreduction of electron transfer metabolites: 1, 13
- Alanine and Aspartate Metabolism: 1, 2
- Lipids: 1, 1
- heterolactic fermentation: 1, 1
- ATP biosynthesis: 1, 5
- Butanoate metabolism: 1, 37
- acetoin degradation: 1, 2
- ophiobolin F biosynthesis: 1, 1
- Tryptophan metabolism: 1, 1
- enterobacterial common antigen biosynthesis: 1, 1
- Quinone Biosynthesis: 1, 1
- Selenocompound metabolism: 1, 1
- pyruvate fermentation to hexanol (engineered): 1, 1
- L-valine degradation I: 1, 3
- Valine, leucine, and isoleucine metabolism: 1, 7
- Central Metabolism: 1, 2
- Carbon fixation pathways in prokaryotes: 1, 9
- superpathway of cytosolic glycolysis (plants), pyruvate dehydrogenase and TCA cycle: 1, 1
- Channel-type facilitator: 1, 2
- trehalose biosynthesis I: 1, 2
- Nucleotide Metabolism: 1, 2
- superpathway of histidine, purine, and pyrimidine biosynthesis: 1, 1
- Respiration: 1, 4
- sedoheptulose bisphosphate bypass: 1, 1
- pentose phosphate pathway (oxidative branch) I: 1, 1
- Fatty acid activation: 1, 36
- Threonine and Lysine Metabolism: 1, 0
- Fatty acid synthesis: 1, 0
- superpathway of (Kdo)2-lipid A biosynthesis: 1, 0
- L-lysine biosynthesis I: 1, 0

Biomass reaction GramNegativeBiomass auto biomass: 35.5403 H2O + 40.1102 ATP + 0.00309647 NAD + 0.00309647 NADP + 0.00309647 CoA + 0.00309647 FAD + 0.00309647 Pyridoxal phosphate + 0.00309647 S-Adenosyl-L-methionine + 0.219088 L-Glutamate + 0.00309647 Heme + 0.00309647 Mn2+ + 0.50987 Glycine + 0.00309647 Zn2+ + 0.427934 L-Alanine + 0.135407 GTP + 0.285438 L-Lysine + 0.200831 L-Aspartate + 0.00309647 GSH + 0.00309647 Sulfate + 0.246697 L-Arginine + 0.0841036 CTP + 0.219088 L-Glutamine + 0.179456 L-Serine + 0.00309647 TPP + 0.00309647 Cu2+ + 0.127801 L-Methionine + 0.0908319 UTP + 0.00309647 Ca2+ + 0.0472019 L-Tryptophan + 0.154519 L-Phenylalanine + 0.120677 L-Tyrosine + 0.0761465 L-Cysteine + 0.00309647 Tetrahydrofolate + 0.00309647 Cl- + 0.375389 L-Leucine + 0.0103154 dATP + 0.00309647 Putrescine + 0.0792636 L-Histidine + 0.184355 L-Proline + 0.200831 L-Asparagine + 0.00309647 Co2+ + 0.352233 L-Valine + 0.211073 L-Threonine + 0.00309647 Calomide + 0.00309647 10-Formyltetrahydrofolate + 0.00309647 K+ + 0.00309647 Riboflavin + 0.02172 dGTP + 0.00309647 Mg + 0.00309647 Spermidine + 0.241799 L-Isoleucine + 0.00309647 5-Methyltetrahydrofolate + 0.02172 dCTP + 0.0103154 TTP + 0.00309647 Siroheme + 0.0250106 Bactoprenyl diphosphate + 0.00309647 Fe2+ + 0.00309647 fe3 + 0.00309647 ACP + 0.00309647 2-Demethylmenaquinone 8 + 0.0250106 core oligosaccharide lipid A + 0.00309647 Menaquinone 8 + 0.010648 phosphatidylethanolamine dioctadecanoyl + 0.010648 Phosphatidylglycerol dioctadecanoyl + 0.00309647 Ubiquinone-8 + 0.0250106 Peptidoglycan polymer (n subunits) + 0.010648 Diisoheptadecanoylphosphatidylethanolamine + 0.010648 Dianteisoheptadecanoylphosphatidylethanolamine + 0.010648 Diisoheptadecanoylphosphatidylglycerol + 0.010648 Dianteisoheptadecanoylphosphatidylglycerol + 0.010648 Stearoylcardiolipin (B. subtilis) + 0.010648 Isoheptadecanoylcardiolipin (B. subtilis) + 0.010648 Anteisoheptadecanoylcardiolipin (B. subtilis) + Protein biosynthesis + DNA replication + RNA transcription => 40 ADP + 39.9969 Phosphate + 0.484589 PPi + 40 H+ + 0.00309647 Dimethylbenzimidazole + 0.00309647 Cobinamide + Biomass + 0.00309647 apo-ACP + 0.0250106 Peptidoglycan polymer (n-1 subunits)